Lactobacillus paracasei strain RI-210 (Tjmoutinho/Lactobacillus): Thiamine metabolism
Organism: Lacticaseibacillus paracasei
7 reactions and 8 genes.
The model file names no subsystems; reactions are grouped by the subsystem or pathway that their identifiers have in BiGG, VMH, KEGG or MetaCyc, so a group may be only a fragment of its pathway.

1. ATP:thiamine diphosphotransferase (rxn00440_c), EC 2.7.6.2
   ATP + Thiamin <=> AMP + TPP + H+  (cytosol)
   Genes: 1597__SBML_DOTjSBML_DOT__peg_._251

2. ATP:thiamin-phosphate phosphotransferase (rxn00438_c), EC 2.7.4.16
   ATP + H+ + Thiamine phosphate <=> ADP + TPP  (cytosol)
   Genes: 1597__SBML_DOTjSBML_DOT__peg_._2625

3. Thiamin hydrolase (rxn01537_c), EC 3.5.99.2
   H2O + Thiamin => H+ + Toxopyrimidine + 4-Methyl-5--2-hydroxyethyl-thiazole  (cytosol)
   Genes: 1597__SBML_DOTjSBML_DOT__peg_._181 or 1597__SBML_DOTjSBML_DOT__peg_._1780

4. ATP:4-amino-5-hydroxymethyl-2-methylpyrimidine 5-phosphotransferase (rxn02484_c), EC 2.7.1.49
   ATP + Toxopyrimidine <=> ADP + H+ + 4-Amino-5-phosphomethyl-2-methylpyrimidine  (cytosol)
   Genes: 1597__SBML_DOTjSBML_DOT__peg_._177 or 1597__SBML_DOTjSBML_DOT__peg_._807

5. ATP:4-amino-2-methyl-5-phosphomethylpyrimidine phosphotransferase (rxn03108_c), EC 2.7.4.7
   ATP + H+ + 4-Amino-5-phosphomethyl-2-methylpyrimidine <=> ADP + 4-Amino-2-methyl-5-diphosphomethylpyrimidine  (cytosol)
   Genes: 1597__SBML_DOTjSBML_DOT__peg_._177 or 1597__SBML_DOTjSBML_DOT__peg_._807

6. 2-methyl-4-amino-5-hydroxymethylpyrimidine-diphosphate:4-methyl-5-(2-phosphoethyl)-thiazole 2-methyl-4-aminopyridine-5-methenyltransferase (rxn02305_c), EC 2.5.1.3
   4-Methyl-5--2-phosphoethyl-thiazole + 4-Amino-2-methyl-5-diphosphomethylpyrimidine <=> PPi + Thiamine phosphate  (cytosol)
   Genes: 1597__SBML_DOTjSBML_DOT__peg_._178

7. ATP:4-methyl-5-(2-hydroxyethyl)-thiazole 2-phosphotransferase (rxn03075_c), EC 2.7.1.50
   ATP + 4-Methyl-5--2-hydroxyethyl-thiazole <=> ADP + H+ + 4-Methyl-5--2-phosphoethyl-thiazole  (cytosol)
   Genes: 1597__SBML_DOTjSBML_DOT__peg_._179

Genes: 1597__SBML_DOTjSBML_DOT__peg_._178, 1597__SBML_DOTjSBML_DOT__peg_._177, 1597__SBML_DOTjSBML_DOT__peg_._807, 1597__SBML_DOTjSBML_DOT__peg_._251, 1597__SBML_DOTjSBML_DOT__peg_._181, 1597__SBML_DOTjSBML_DOT__peg_._1780, 1597__SBML_DOTjSBML_DOT__peg_._179, 1597__SBML_DOTjSBML_DOT__peg_._2625